Pentose phosphate pathway in Saccharomyces cerevisiae S288C
Subsystem of The Consensus Genome-Scale Metabolic Model of Yeast (hongzhonglu/digital_cell_course), a genome-scale metabolic model of Saccharomyces cerevisiae S288C. It holds 13 reactions and 19 genes.

1. phosphoglucomutase, EC 5.4.2.2
   D-glucose 6-phosphate ⇌ D-glucose 1-phosphate  (cytoplasm)
   Genes: PGM2 or PGM1
   Evidence: PMID 18042468, 8119301
   KEGG R08639; MetaNetX MNXR102548

2. phosphopentomutase, EC 5.4.2.2, 5.4.2.7
   alpha-D-ribose 1-phosphate(2-) ⇌ ribose-5-phosphate  (cytoplasm)
   Genes: PGM1 or PGM2 or PRM15
   MetaNetX MNXR103115

3. phosphoribosylpyrophosphate synthetase, EC 2.7.6.1
   ATP + ribose-5-phosphate → AMP + H+ + PRPP  (cytoplasm)
   Genes: (PRS1 and PRS2) or (PRS1 and PRS3) or (PRS1 and PRS4) or (PRS2 and PRS5) or (PRS4 and PRS5)
   Evidence: PMID 10212224
   MetaNetX MNXR103215

4. ribose-5-phosphate isomerase, EC 5.3.1.6
   D-ribulose 5-phosphate ⇌ ribose-5-phosphate  (cytoplasm)
   Genes: RKI1
   Evidence: PMID 9763699
   MetaNetX MNXR104084

5. transketolase 1, EC 2.2.1.1
   D-xylulose 5-phosphate + ribose-5-phosphate ⇌ glyceraldehyde 3-phosphate + sedoheptulose 7-phosphate  (cytoplasm)
   Genes: TKL2 or TKL1
   Evidence: PMID 8268320
   MetaNetX MNXR104868

6. transaldolase, EC 2.2.1.2
   glyceraldehyde 3-phosphate + sedoheptulose 7-phosphate ⇌ D-erythrose 4-phosphate + D-fructose 6-phosphate  (cytoplasm)
   Genes: NQM1 or TAL1
   Evidence: PMID 8300619
   MetaNetX MNXR124173

7. transketolase 2, EC 2.2.1.1
   D-erythrose 4-phosphate + D-xylulose 5-phosphate ⇌ D-fructose 6-phosphate + glyceraldehyde 3-phosphate  (cytoplasm)
   Genes: TKL2 or TKL1
   MetaNetX MNXR124172

8. D-Gluconate:NADP+ 5-oxidoreductase, EC 1.1.1.-, 1.1.1.69
   H+ + NADPH + 5-dehydro-D-gluconate → NADP(+) + D-gluconate  (cytoplasm)
   KEGG R01740; MetaNetX MNXR95065
   Note: added after the Biolog update (PR #149); rhea:23936;5-dehydro-D-gluconate_C Source

9. glucose 6-phosphate dehydrogenase, EC 1.1.1.49
   D-glucose 6-phosphate + NADP(+) → 6-O-phosphono-D-glucono-1,5-lactone + H+ + NADPH  (cytoplasm)
   Genes: ZWF1
   Evidence: PMID 2269430
   KEGG R00835; MetaNetX MNXR99907

10. 6-phosphogluconolactonase, EC 3.1.1.31
   6-O-phosphono-D-glucono-1,5-lactone + H2O → 6-phospho-D-gluconate + H+  (cytoplasm)
   Genes: SOL4 or SOL3
   Evidence: PMID 14454532
   KEGG R02035; MetaNetX MNXR102539

11. phosphogluconate dehydrogenase, EC 1.1.1.44
   6-phospho-D-gluconate + NADP(+) → carbon dioxide + D-ribulose 5-phosphate + NADPH  (cytoplasm)
   Genes: GND2 or GND1
   Evidence: PMID 24626
   KEGG R01528; MetaNetX MNXR100389

12. ribulose 5-phosphate 3-epimerase, EC 5.1.3.1
   D-ribulose 5-phosphate ⇌ D-xylulose 5-phosphate  (cytoplasm)
   Genes: RPE1
   Evidence: PMID 9032985
   KEGG R01529; MetaNetX MNXR104083

13. 6-phosphogluconate phosphatase, EC 3.1.3.-, 3.1.3.2, 3.1.3.29
   6-phospho-D-gluconate + H2O → phosphate + D-gluconate  (cytoplasm)
   MetaNetX MNXR123213
   Note: metabolites observed in metabolomics data (PR #156) | model.S(610,3928) curated (PR #222)

Genes: SOL4, SOL3, ZWF1, PGM2, PGM1, GND2, GND1, PRM15, PRS1, PRS2, PRS3, PRS4, PRS5, RKI1, RPE1, NQM1, TAL1, TKL2, TKL1